One subsystem of SRR9205724.asm1 (Gibbons-Lab/2021_microbiome_course_data), a genome-scale metabolic model of an organism or community that the file does not name: 5 reactions and 3 genes.
The model file names no subsystems; reactions are grouped by the subsystem or pathway that their identifiers have in BiGG, VMH, KEGG or MetaCyc, so a group may be only a fragment of its pathway.

reaction | equation | compartment | EC | gene rule | PMID
4 amino 5 hydroxymethyl 2 methylpyrimidine synthetase | 5-amino-1-(5-phospho-D-ribosyl)imidazole + 2 H+ → 4-Amino-5-hydroxymethyl-2-methylpyrimidine + Glycolaldehyde + Phosphate | cytosol | - | k141_105_161 | -
Thiamin phosphatase | H2O + Thiamin monophosphate → Phosphate + Thiamin | cytosol | 3.1.3.2 | - | -
Thiamine diphosphokinase | ATP + Thiamin → AMP + H+ + Thiamine diphosphate | cytosol | 2.7.6.2 | k141_21_12 | -
Thiaminase | H2O + Thiamin → 4-Amino-5-hydroxymethyl-2-methylpyrimidine + 4-Methyl-5-(2-hydroxyethyl)-thiazole + H+ | cytosol | 3.5.99.2 | - | -
Thiazole synthesis from xylulose | L-Cysteine + 1-deoxy-D-xylulose + Oxidized ferredoxin + L-Tyrosine → 4-Hydroxy-benzyl alcohol + 4-Methyl-5-(2-hydroxyethyl)-thiazole + CO2 + Reduced ferredoxin + H2O + 2 H+ + Ammonium + Pyruvate | cytosol | - | k141_105_160 | -

Genes: k141_105_161, k141_105_160, k141_21_12

Subsystem: Thiamine metabolism